A KEGG organism pathway
Organism: Brucella abortus bv. 2 86/8/59 (Prokaryotes > Bacteria > Alphaproteobacteria > Brucella)
The steps and any description are KEGG's general ones. This genome's genes are matched to them by orthology.

Genes
cysE (DK55_1259): serine O-acetyltransferase [K00640; EC 2.3.1.30]

This pathway is Exopolysaccharide biosynthesis - Brucella abortus bv. 2 86/8/59.
KEGG pathway babo00543
Class: Metabolism > Glycan biosynthesis and metabolism
